Cardiolipin Biosynthesis CL(a-13:0/15:0/16:0/i-16:0) (SMP0311148)

Organism: Mus musculus
Category: Metabolite Pathway / Metabolic

Description
Cardiolipin (CL) is an important component of the inner mitochondrial membrane where it constitutes about 20% of the total lipid composition. It is essential for the optimal function of numerous enzymes that are involved in mitochondrial energy metabolism (Wikipedia). Cardiolipin biosynthesis occurs mainly in the mitochondria, but there also exists an alternative synthesis route for CDP-diacylglycerol that takes place in the endoplasmic reticulum. This second route may supplement this pathway. All membrane-localized enzymes are coloured dark green in the image. First, dihydroxyacetone phosphate (or glycerone phosphate) from glycolysis is used by the cytosolic enzyme glycerol-3-phosphate dehydrogenase [NAD(+)] to synthesize sn-glycerol 3-phosphate. Second, the mitochondrial outer membrane enzyme glycerol-3-phosphate acyltransferase esterifies an acyl-group to the sn-1 position of sn-glycerol 3-phosphate to form 1-acyl-sn-glycerol 3-phosphate (lysophosphatidic acid or LPA). Third, the enzyme 1-acyl-sn-glycerol-3-phosphate acyltransferase converts LPA into phosphatidic acid (PA or 1,2-diacyl-sn-glycerol 3-phosphate) by esterifying an acyl-group to the sn-2 position of the glycerol backbone. PA is then transferred to the inner mitochondrial membrane to continue cardiolipin synthesis. Fourth, magnesium-dependent phosphatidate cytidylyltransferase catalyzes the conversion of PA into CDP-diacylglycerol. Fifth, CDP-diacylglycerol--glycerol-3-phosphate 3-phosphatidyltransferase synthesizes phosphatidylglycerophosphate (PGP). Sixth, phosphatidylglycerophosphatase and protein-tyrosine phosphatase dephosphorylates PGP to form phosphatidylglycerol (PG). Last, cardiolipin synthase catalyzes the synthesis of cardiolipin by transferring a phosphatidyl group from a second CDP-diacylglycerol to PG. It requires a divalent metal cation cofactor.

Reactions among these elements
1. Dihydroxyacetone phosphate + NADH => Glycerol 3-phosphate + NAD; catalysed by Glycerol-3-phosphate dehydrogenase [NAD(+)], cytoplasmic (Gpd1)
2. Anteisotridecanoyl-CoA + Glycerol 3-phosphate => Coenzyme A + LysoPA(a-13:0/0:0); catalysed by Glycerol-3-phosphate acyltransferase

Proteins
Glycerol-3-phosphate dehydrogenase [NAD(+)], cytoplasmic (Gpd1, P13707); Glycerol-3-phosphate dehydrogenase [NAD(+)], cytoplasmic (Gpd1, Q5DTS5); 1-Acyl-sn-glycerol-3-phosphate acyltransferase epsilon (Agpat5, Q9D1E8); 1-acyl-sn-glycerol-3-phosphate acyltransferase epsilon (Agpat5, Q8CGN6); Phosphatidate cytidylyltransferase 2 (Cds2, Q99L43); Phosphatidate cytidylyltransferase 2 (Cds2, Q6NSU1); CDP-diacylglycerol--glycerol-3-phosphate 3-phosphatidyltransferase, mitochondrial (Pgs1, Q8BHF7); CDP-diacylglycerol--glycerol-3-phosphate 3-phosphatidyltransferase, mitochondrial (Pgs1, Q8R4R7); Phosphatidylglycerophosphatase and protein-tyrosine phosphatase 1 (Ptpmt1, Q66GT5); Phosphatidylglycerophosphatase and protein-tyrosine phosphatase 1 (Ptpmt1, Q9D622); Glycerol-3-phosphate acyltransferase; Cardiolipin synthase

Genes in the diagram
Gpam, Crls1

Metabolites
Anteisotridecanoyl-CoA; Coenzyme A; Cytidine monophosphate; Cytidine triphosphate; Dihydroxyacetone phosphate; Glycerol 3-phosphate; Hydrogen Ion; LysoPA(a-13:0/0:0); NAD; NADH; Pentadecanoyl-CoA; PG(16:0/16:0); Phosphate; Pyrophosphate; Water

References
PMID 3027100, PMID 3755721, PMID 3015943, PMID 1721057, PMID 16682971, PMID 16141072